One subsystem of Lactobacillus reuteri DSM 20016 (Tjmoutinho/Lactobacillus), a genome-scale metabolic model of Limosilactobacillus reuteri subsp. reuteri JCM 1112 = DSM 20016: 9 reactions and 6 genes.
The model file names no subsystems; reactions are grouped by the subsystem or pathway that their identifiers have in BiGG, VMH, KEGG or MetaCyc, so a group may be only a fragment of its pathway.

1. sn-Glycero-3-phosphocholine glycerophosphohydrolase, EC 3.1.4.2, 3.1.4.46
   H2O + Glycerophosphocholine → H+ + Glycerol-3-phosphate + Choline  (cytosol)
   Genes: 557436_._17_._peg_._1423

2. sn-Glycerol-3-phosphate:NADP+ 2-oxidoreductase, EC 1.1.1.94
   NADP + Glycerol-3-phosphate ⇌ NADPH + H+ + Glycerone-phosphate  (cytosol)
   Genes: 557436_._17_._peg_._411 or 557436_._17_._peg_._411

3. sn-Glycerol-3-phosphate:NAD+ 2-oxidoreductase, EC 1.1.1.8, 1.1.1.94
   NAD + Glycerol-3-phosphate ⇌ NADH + H+ + Glycerone-phosphate  (cytosol)
   Genes: 557436_._17_._peg_._411 or 557436_._17_._peg_._411

4. Acyl-CoA:glycerone-phosphate O-acyltransferase, EC 2.3.1.42
   Glycerone-phosphate + Acyl-CoA ⇌ CoA + Acylglycerone phosphate  (cytosol)
   Genes: 557436_._17_._peg_._1098

5. sn-Glycero-3-phosphoethanolamine glycerophosphohydrolase, EC 3.1.4.2, 3.1.4.46
   H2O + Glycerophosphoethanolamine ⇌ H+ + Glycerol-3-phosphate + Aminoethanol  (cytosol)
   Genes: 557436_._17_._peg_._1423

6. CTP:sn-glycerol-3-phosphate cytidylyltransferase, EC 2.7.7.39
   CTP + Glycerol-3-phosphate → PPi + CDPglycerol  (cytosol)

7. ethanolamine ammonia-lyase (acetaldehyde-forming), EC 4.3.1.7
   Aminoethanol ⇌ NH3 + Acetaldehyde  (cytosol)
   Genes: 557436_._17_._peg_._311

8. ATP:choline phosphotransferase, EC 2.7.1.32
   ATP + Choline ⇌ ADP + H+ + Phosphocholine  (cytosol)
   Genes: 557436_._17_._peg_._1714

9. CTP:ethanolamine-phosphate cytidylyltransferase, EC 2.7.7.14
   CTP + Phosphoethanolamine ⇌ PPi + CDPethanolamine  (cytosol)
   Genes: 557436_._17_._peg_._103

Subsystem: Glycerophospholipid metabolism